NAD de novo biosynthesis III in an organism or community that the file does not name
Subsystem of AOryzifermentans (Anna-cell/mimeco), a genome-scale metabolic model of an organism or community that the file does not name. It holds 6 reactions and 4 genes.

1. ATP:nicotinamide-nucleotide adenylyltransferase, EC 2.7.7.18
   ATP + Nicotinamide ribonucleotide <=> PPi + NAD  (cytosol)
   Genes: WP_089178562.1

2. glycerone phosphate:iminosuccinate alkyltransferase (cyclizing), EC 2.5.1.72
   Iminoaspartate + Glycerone-phosphate => 2 H2O + Phosphate + Quinolinate  (cytosol)
   Genes: WP_089179399.1

3. Nicotinate-nucleotide:pyrophosphate phosphoribosyltransferase (carboxylating), EC 2.4.2.19
   H+ + PRPP + Quinolinate => PPi + CO2 + Nicotinate ribonucleotide  (cytosol)
   Genes: WP_089179398.1

4. ATP:nicotinamide-nucleotide adenylyltransferase, EC 2.7.7.18
   ATP + Nicotinate ribonucleotide <=> PPi + Deamido-NAD  (cytosol)
   Genes: WP_089178562.1

5. deamido-NAD+:ammonia ligase (AMP-forming), EC 6.3.5.1
   NH3 + ATP + Deamido-NAD => PPi + 2 H+ + NAD + AMP  (cytosol)
   Genes: WP_089179821.1

6. Deamido-NAD+:L-glutamine amido-ligase (AMP-forming), EC 6.3.5.1
   H2O + ATP + L-Glutamine + Deamido-NAD => PPi + 2 H+ + NAD + L-Glutamate + AMP  (cytosol)
   Genes: WP_089179821.1

Genes: WP_089178562.1, WP_089179821.1, WP_089179398.1, WP_089179399.1